One subsystem of 136 (SBRG/bigg_models), a genome-scale metabolic model of an organism or community that the file does not name: 52 reactions and 3 genes.

- O-Acetyl-L-serine + Thiosulfate => S-Sulfo-L-cysteine + Acetate in the cytosol. O-acetyl-L-serine sulfhydrylase (EC 2.5.1.47), encoded by ECIAI39_2566.
- 2 Reduced glutathione + Hydrogen peroxide => Oxidized glutathione + 2 H2O in the cytosol. GSHPO, encoded by ECIAI39_1343.
- Putrescine [cytosol] + Agmatine [periplasm] <=> Putrescine [periplasm] + Agmatine [cytosol]. Agmatine/putrescine antiporter (periplasm), encoded by ECIAI39_0551.
- Iron => fe_e in the extracellular. EX_fe(e), no gene assigned.
Boundary reactions, extracellular, leaves the system: 2-Deoxy-D-ribose; 4-Hydroxyphenylacetate; 4-Aminobenzoate; cis-Aconitate; Ferrioxamine-B; tricarballylate; Trithionate; 4-Hydroxy-L-threonine; Ferrioxamine-E-fe; Ferrioxamine-E; Phosphoenolpyruvate; 2-3-dihydroxybenzoylserine trimer; Tetrathionate; Salmochelin-S4; D-Tagatose; Oxaloacetate; Salmochelin-S2-Fe-III; L-Cystine; 2-3-dihydroxybenzoylserine trimer-Fe-III; Ferrioxamine-B-fe; Salmochelin-S4-Fe-III; D-Glycerate-2-phosphate; Formamide; Membrane LPS mixture; Salmochelin-SX; 2-Aminoethylphosphonate; Isocitrate; O-antigen-x20-core-oligosaccharide-lipid-A; residual-atoms-of-reaction-DMBZIDSYN; Salmochelin-S2; N-Ribosylnicotinamide; Aminoimidazole-riboside; 1-deoxy-D-xylulose; 3-Phospho-D-glycerate; Undecaprenyl diphosphate galactose-rhamnose-mannose-abequose; Ferrioxamine-G-fe; Undecaprenyl diphosphate galactose-rhamnose-mannose-abequose-acetyl; L-gulonate; Ferrioxamine-G; Diacetyl; cellobiose; (R,R)-2,3-Butanediol; 1,3-Propanediol; Ribitol; Benzoate; D-Arabitol; KO-KDO-LIPID A.
Boundary reactions, extracellular, closed by default: Chitobiose.

Genes: ECIAI39_2566, ECIAI39_1343, ECIAI39_0551

Subsystem: Exchange